EMBL GEMs Corynebacterium kroppenstedtii DSM 44385: Membrane Lipid Metabolism
Organism: Corynebacterium kroppenstedtii DSM 44385
33 reactions and 12 genes.
The model file names no subsystems; reactions are grouped by the subsystem or pathway that their identifiers have in BiGG, VMH, KEGG or MetaCyc, so a group may be only a fragment of its pathway.

reaction | equation | compartment | EC | gene rule | PMID
ACACT5r: Acetyl-CoA C-acyltransferase (decanoyl-CoA) (r) | 3-Oxododecanoyl-CoA + CoA -> Acetyl-CoA + Decanoyl-CoA (n-C10:0CoA) | cytosol | 2.3.1.9 | CKROP_RS01260 [WP_012730933_1] or CKROP_RS04020 [WP_012731461_1] | -
ACACT1r: Acetyl-CoA C-acetyltransferase | 2 Acetyl-CoA <-> Acetoacetyl-CoA + CoA | cytosol | 2.3.1.9 | CKROP_RS01260 [WP_012730933_1] or CKROP_RS02345 [WP_012731140_1] or CKROP_RS04020 [WP_012731461_1] | -
KAT1: 3-ketoacyl-CoA thiolase | Acetoacetyl-CoA + CoA -> 2 Acetyl-CoA | cytosol | 2.3.1.9 | CKROP_RS04020 [WP_012731461_1] | -
ACACT2r: Acetyl-CoA C-acyltransferase (butanoyl-CoA) (r) | Acetyl-CoA + Butanoyl-CoA <-> 3-Oxohexanoyl-CoA + CoA | cytosol | 2.3.1.9 | CKROP_RS01260 [WP_012730933_1] or CKROP_RS04020 [WP_012731461_1] | -
HACD2: 3-hydroxyacyl-CoA dehydrogenase (3-oxohexanoyl-CoA) | 3-Oxohexanoyl-CoA + H+ + NADH <-> (S)-3-Hydroxyhexanoyl-CoA + NAD+ | cytosol | 1.1.1.35 | - | -
ECOAH2: 3-hydroxyacyl-CoA dehydratase (3-hydroxyhexanoyl-CoA) | (S)-3-Hydroxyhexanoyl-CoA <-> H2O + Trans-Hex-2-enoyl-CoA | cytosol | 4.2.1.74 | CKROP_RS02055 [WP_012731087_1] or CKROP_RS02215 [WP_012731116_1] or CKROP_RS02830 [WP_012731230_1] | -
ACOAD2f: Acyl-CoA dehydrogenase (hexanoyl-CoA) | FAD + Hexanoyl-CoA (n-C6:0CoA) <-> FADH2 + Trans-Hex-2-enoyl-CoA | cytosol | 1.3.99.3 | CKROP_RS02825 [WP_012731229_1] or CKROP_RS03010 [WP_012731265_1] or CKROP_RS08115 [WP_012732254_1] or CKROP_RS08120 [WP_012732255_1] | -
ACACT3r: Acetyl-CoA C-acyltransferase (hexanoyl-CoA) (r) | Acetyl-CoA + Hexanoyl-CoA (n-C6:0CoA) <-> 3-Oxooctanoyl-CoA + CoA | cytosol | 2.3.1.9 | CKROP_RS01260 [WP_012730933_1] or CKROP_RS04020 [WP_012731461_1] | -
HACD3: 3-hydroxyacyl-CoA dehydrogenase (3-oxooctanoyl-CoA) | 3-Oxooctanoyl-CoA + H+ + NADH <-> (S)-3-Hydroxyoctanoyl-CoA + NAD+ | cytosol | 1.1.1.35 | - | -
ECOAH3: 3-hydroxyacyl-CoA dehydratase (3-hydroxyoctanoyl-CoA) | (S)-3-Hydroxyoctanoyl-CoA <-> H2O + Trans-Oct-2-enoyl-CoA | cytosol | 4.2.1.74 | CKROP_RS02055 [WP_012731087_1] or CKROP_RS02215 [WP_012731116_1] or CKROP_RS02830 [WP_012731230_1] | -
ACOAD3f: Acyl-CoA dehydrogenase (octanoyl-CoA) | FAD + Octanoyl-CoA (n-C8:0CoA) <-> FADH2 + Trans-Oct-2-enoyl-CoA | cytosol | 1.3.99.3 | CKROP_RS03010 [WP_012731265_1] or CKROP_RS08115 [WP_012732254_1] or CKROP_RS08120 [WP_012732255_1] | -
ACACT4r: Acetyl-CoA C-acyltransferase (octanoyl-CoA) (r) | Acetyl-CoA + Octanoyl-CoA (n-C8:0CoA) <-> 3-Oxodecanoyl-CoA + CoA | cytosol | 2.3.1.9 | CKROP_RS01260 [WP_012730933_1] or CKROP_RS04020 [WP_012731461_1] | -
ACACT6r: Acetyl-CoA C-acyltransferase (dodecanoyl-CoA) (r) | Acetyl-CoA + Dodecanoyl-CoA (n-C12:0CoA) <-> 3-Oxotetradecanoyl-CoA + CoA | cytosol | 2.3.1.9 | CKROP_RS01260 [WP_012730933_1] or CKROP_RS04020 [WP_012731461_1] | -
ACACT7r: Acetyl-CoA C-acyltransferase (tetradecanoyl-CoA) (r) | Acetyl-CoA + Tetradecanoyl-CoA (n-C14:0CoA) <-> 3-Oxohexadecanoyl-CoA + CoA | cytosol | 2.3.1.9 | CKROP_RS01260 [WP_012730933_1] or CKROP_RS04020 [WP_012731461_1] | -
ACACT8r: Acetyl-CoA acyltransferase (hexadecanoyl-CoA), (r) | 3-Oxooctadecanoyl-CoA + CoA <-> Acetyl-CoA + Palmitoyl-CoA (n-C16:0CoA) | cytosol | - | CKROP_RS01260 [WP_012730933_1] or CKROP_RS04020 [WP_012731461_1] | -
ACCOAC: Acetyl-CoA carboxylase | Acetyl-CoA + ATP + Bicarbonate -> ADP + H+ + Malonyl-CoA + Phosphate | cytosol | 6.4.1.2 | CKROP_RS02205 [WP_012731114_1] and CKROP_RS07565 [WP_012732145_1] | -
MCOATA: Malonyl-CoA-ACP transacylase | Acyl carrier protein + Malonyl-CoA <-> CoA + Malonyl-[acyl-carrier protein] | cytosol | 2.3.1.86 | - | -
ACOAD7f: Acyl-CoA dehydrogenase (hexadecanoyl-CoA) | FAD + Palmitoyl-CoA (n-C16:0CoA) <-> FADH2 + Trans-Hexadec-2-enoyl-CoA | cytosol | 1.3.99.3 | CKROP_RS03010 [WP_012731265_1] or CKROP_RS08115 [WP_012732254_1] or CKROP_RS08120 [WP_012732255_1] | -
CTECOAI7: 3-cis-2-trans-enoyl-CoA isomerase | Hexadecenoyl-CoA (n-C16:1CoA) <-> Trans-Hexadec-2-enoyl-CoA | cytosol | 5.3.3.8 | CKROP_RS02215 [WP_012731116_1] or CKROP_RS02830 [WP_012731230_1] | -
ECOAH7: 3-hydroxyacyl-CoA dehydratase (3-hydroxyhexadecanoyl-CoA) | (S)-3-Hydroxyhexadecanoyl-CoA <-> H2O + Trans-Hexadec-2-enoyl-CoA | cytosol | 4.2.1.74 | CKROP_RS02055 [WP_012731087_1] or CKROP_RS02215 [WP_012731116_1] or CKROP_RS02830 [WP_012731230_1] | -
ACOAD4f: Acyl-CoA dehydrogenase (decanoyl-CoA) | Decanoyl-CoA (n-C10:0CoA) + FAD <-> Trans-Dec-2-enoyl-CoA + FADH2 | cytosol | 1.3.99.3 | CKROP_RS03010 [WP_012731265_1] or CKROP_RS08115 [WP_012732254_1] or CKROP_RS08120 [WP_012732255_1] | -
ECOAH4: 3-hydroxyacyl-CoA dehydratase (3-hydroxydecanoyl-CoA) | (S)-3-Hydroxydecanoyl-CoA <-> Trans-Dec-2-enoyl-CoA + H2O | cytosol | 4.2.1.74 | CKROP_RS02055 [WP_012731087_1] or CKROP_RS02215 [WP_012731116_1] or CKROP_RS02830 [WP_012731230_1] | -
ACOAD1f: Acyl-CoA dehydrogenase (butanoyl-CoA) | Butanoyl-CoA + FAD <-> Crotonoyl-CoA + FADH2 | cytosol | 1.3.99.3 | CKROP_RS02825 [WP_012731229_1] or CKROP_RS03010 [WP_012731265_1] or CKROP_RS08115 [WP_012732254_1] or CKROP_RS08120 [WP_012732255_1] | -
ECOAH1: 3-hydroxyacyl-CoA dehydratase (3-hydroxybutanoyl-CoA) | (S)-3-Hydroxybutanoyl-CoA <-> Crotonoyl-CoA + H2O | cytosol | 4.2.1.55 | CKROP_RS02055 [WP_012731087_1] or CKROP_RS02215 [WP_012731116_1] or CKROP_RS02830 [WP_012731230_1] | -
ACOAD5f: Acyl-CoA dehydrogenase (dodecanoyl-CoA) | Dodecanoyl-CoA (n-C12:0CoA) + FAD -> Trans-Dodec-2-enoyl-CoA + FADH2 | cytosol | 1.3.99.3 | CKROP_RS03010 [WP_012731265_1] or CKROP_RS08115 [WP_012732254_1] or CKROP_RS08120 [WP_012732255_1] | -
ECOAH5: 3-hydroxyacyl-CoA dehydratase (3-hydroxydodecanoyl-CoA) | (S)-3-Hydroxydodecanoyl-CoA <-> Trans-Dodec-2-enoyl-CoA + H2O | cytosol | 4.2.1.74 | CKROP_RS02055 [WP_012731087_1] or CKROP_RS02215 [WP_012731116_1] or CKROP_RS02830 [WP_012731230_1] | -
ACOAD6f: Acyl-CoA dehydrogenase (tetradecanoyl-CoA) | FAD + Tetradecanoyl-CoA (n-C14:0CoA) <-> FADH2 + Trans-Tetradec-2-enoyl-CoA | cytosol | 1.3.99.3 | CKROP_RS03010 [WP_012731265_1] or CKROP_RS08115 [WP_012732254_1] or CKROP_RS08120 [WP_012732255_1] | -
CTECOAI6: 3-cis-2-trans-enoyl-CoA isomerase | Tetradecenoyl-CoA (n-C14:1CoA) <-> Trans-Tetradec-2-enoyl-CoA | cytosol | 5.3.3.8 | CKROP_RS02215 [WP_012731116_1] or CKROP_RS02830 [WP_012731230_1] | -
ECOAH6: 3-hydroxyacyl-CoA dehydratase (3-hydroxytetradecanoyl-CoA) | (S)-3-Hydroxytetradecanoyl-CoA <-> H2O + Trans-Tetradec-2-enoyl-CoA | cytosol | 4.2.1.74 | CKROP_RS02055 [WP_012731087_1] or CKROP_RS02215 [WP_012731116_1] or CKROP_RS02830 [WP_012731230_1] | -
ACOAD8f: Acyl-CoA dehydrogenase (octadecanoyl-CoA) | FAD + Stearoyl-CoA (n-C18:0CoA) <-> FADH2 + Trans-Octadec-2-enoyl-CoA | cytosol | - | CKROP_RS03010 [WP_012731265_1] or CKROP_RS08115 [WP_012732254_1] or CKROP_RS08120 [WP_012732255_1] | -
CTECOAI8: 3-cis-2-trans-enoyl-CoA isomerase | Octadecenoyl-CoA (n-C18:1CoA) <-> Trans-Octadec-2-enoyl-CoA | cytosol | 5.3.3.8 | CKROP_RS02215 [WP_012731116_1] or CKROP_RS02830 [WP_012731230_1] | -
ECOAH8: 3-hydroxyacyl-CoA dehydratase (3-hydroxyoctadecanoyl-CoA) | (S)-3-Hydroxyoctadecanoyl-CoA <-> H2O + Trans-Octadec-2-enoyl-CoA | cytosol | 4.2.1.134 | CKROP_RS02215 [WP_012731116_1] or CKROP_RS02830 [WP_012731230_1] | -
HACD8: 3-hydroxyacyl-CoA dehydrogenase (3-oxooctadecanoyl-CoA), peroxisomal | 3-Oxooctadecanoyl-CoA + H+ + NADH <-> (S)-3-Hydroxyoctadecanoyl-CoA + NAD+ | cytosol | 1.1.1.35 | - | -